One subsystem of AGORA2 Staphylococcus aureus subsp aureus CIG1150, a genome-scale metabolic model of Staphylococcus aureus subsp aureus CIG1150, version 2.01: 160 reactions and 22 genes (part 2 of 2).

- CDP-1,2-diisotetradecanoylglycerol (12-methyl-tridecanoyl, iso-C14) + Glycerol 3-phosphate → CMP + proton + Phosphatidylglycerophosphate (12-methyltridecanoyl, iso-C14) in the cytosol. isotetradecanoyl-CDPdiacylglycerolsn-glycerol-3-phosphate 3-phosphatidyltransferase (EC 2.7.8.5), encoded by DH49_RS13135. MetaNetX MNXR28718.
- Glycerol 3-phosphate + proton + fa3coa,Iso-C15:0 CoA Isopentadecanoyl-CoA → 1-isopentadecanoyl-sn-glycerol 3-phosphate (13-methyl-tetradecanoyl, iso-C15) + Coenzyme A in the cytosol. isopentadecanoyl-glycerol-3-phosphate O-acyltransferase (EC 2.3.1.15), encoded by DH49_RS13490 and DH49_RS12860. MetaNetX MNXR28665.
- 1-isopentadecanoyl-sn-glycerol 3-phosphate (13-methyl-tetradecanoyl, iso-C15) + fa3coa,Iso-C15:0 CoA Isopentadecanoyl-CoA → Coenzyme A + proton + 1,2-diisopentadecanoyl-sn-glycerol 3-phosphate (13-methyl-tetradecanoyl, iso-C15) in the cytosol. isopentadecanoyl-1-acylglycerol-3-phosphate O-acyltransferase (EC 2.3.1.51), encoded by DH49_RS15250. MetaNetX MNXR28674.
- CTP + proton + 1,2-diisopentadecanoyl-sn-glycerol 3-phosphate (13-methyl-tetradecanoyl, iso-C15) → CDP-1,2-diisopentadecanoylglycerol (13-methyl-tetradecanoyl, iso-C15) + Diphosphate in the cytosol. isopentadecanoyl-phosphatidate cytidylyltransferase (EC 2.7.7.41), encoded by DH49_RS13025. MetaNetX MNXR80504.
- CDP-1,2-diisopentadecanoylglycerol (13-methyl-tetradecanoyl, iso-C15) + Glycerol 3-phosphate → CMP + proton + Phosphatidylglycerophosphate (13-methyltetradecanoyl, iso-C15) in the cytosol. isopentadecanoyl-CDPdiacylglycerolsn-glycerol-3-phosphate 3-phosphatidyltransferase (EC 2.7.8.5), encoded by DH49_RS13135. MetaNetX MNXR28719.
- Glycerol 3-phosphate + proton + fa6coa,Iso-C16:0 CoA Isohexadecanoyl-CoA → 1-isohexadecanoyl-sn-glycerol 3-phosphate (14-methyl-pentadecanoyl, iso-C16) + Coenzyme A in the cytosol. isohexadecanoyl-glycerol-3-phosphate O-acyltransferase (EC 2.3.1.15), encoded by DH49_RS13490 and DH49_RS12860. MetaNetX MNXR28667.
- 1-isohexadecanoyl-sn-glycerol 3-phosphate (14-methyl-pentadecanoyl, iso-C16) + fa6coa,Iso-C16:0 CoA Isohexadecanoyl-CoA → Coenzyme A + proton + 1,2-diisohexadecanoyl-sn-glycerol 3-phosphate (14-methyl-pentadecanoyl, iso-C16) in the cytosol. isohexadecanoyl-1-acylglycerol-3-phosphate O-acyltransferase (EC 2.3.1.51), encoded by DH49_RS15250. MetaNetX MNXR28676.
- CTP + proton + 1,2-diisohexadecanoyl-sn-glycerol 3-phosphate (14-methyl-pentadecanoyl, iso-C16) → CDP-1,2-diisohexadecanoylglycerol (14-methyl-pentadecanoyl, iso-C16) + Diphosphate in the cytosol. isohexadecanoyl-phosphatidate cytidylyltransferase (EC 2.7.7.41), encoded by DH49_RS13025. MetaNetX MNXR80506.
- CDP-1,2-diisohexadecanoylglycerol (14-methyl-pentadecanoyl, iso-C16) + Glycerol 3-phosphate → CMP + proton + Phosphatidylglycerophosphate (14-methylpentadecanoyl, iso-C16) in the cytosol. isohexadecanoyl-CDPdiacylglycerolsn-glycerol-3-phosphate 3-phosphatidyltransferase (EC 2.7.8.5), encoded by DH49_RS13135. MetaNetX MNXR28721.
- Glycerol 3-phosphate + fa11coa, Iso-C17:0 CoA Isoheptadecanoyl-CoA → 1-isoheptadecanoyl-sn-glycerol 3-phosphate (15-methyl-hexadecanoyl, iso-C17) + Coenzyme A in the cytosol. isoheptadecanoyl-glycerol-3-phosphate O-acyltransferase (EC 2.3.1.15), encoded by DH49_RS13490 and DH49_RS12860. MetaNetX MNXR28662.
- 1-isoheptadecanoyl-sn-glycerol 3-phosphate (15-methyl-hexadecanoyl, iso-C17) + fa11coa, Iso-C17:0 CoA Isoheptadecanoyl-CoA → Coenzyme A + 1,2-diisoheptadecanoyl-sn-glycerol 3-phosphate (15-methyl-hexadecanoyl, iso-C17) in the cytosol. isoheptadecanoyl-1-acylglycerol-3-phosphate O-acyltransferase (EC 2.3.1.51), encoded by DH49_RS15250. MetaNetX MNXR28672.
- CTP + proton + 1,2-diisoheptadecanoyl-sn-glycerol 3-phosphate (15-methyl-hexadecanoyl, iso-C17) → CDP-1,2-diisoheptadecanoylglycerol (15-methyl-hexadecanoyl, iso-C17) + Diphosphate in the cytosol. isoheptadecanoyl-phosphatidate cytidylyltransferase (EC 2.7.7.41), encoded by DH49_RS13025. MetaNetX MNXR80501.
- CDP-1,2-diisoheptadecanoylglycerol (15-methyl-hexadecanoyl, iso-C17) + Glycerol 3-phosphate → CMP + proton + Phosphatidylglycerophosphate (15-methyl-hexadecanoyl, iso-C17) in the cytosol. isoheptadecanoyl-CDPdiacylglycerolsn-glycerol-3-phosphate 3-phosphatidyltransferase (EC 2.7.8.5), encoded by DH49_RS13135. MetaNetX MNXR28716.
- Water + Phosphatidylglycerophosphate (15-methyl-hexadecanoyl, iso-C17) → Phosphatidylglycerol (15-methyl-hexadecanoyl, iso-C17) + hydrogenphosphate in the cytosol. isoheptadecanoyl-Phosphatidylglycerophosphate phosphohydrolase (EC 3.1.3.27), no gene assigned. MetaNetX MNXR28722.
- CDP-1,2-diisoheptadecanoylglycerol (15-methyl-hexadecanoyl, iso-C17) + L-serine → CMP + proton + Phosphatidylserine (15-methyl-hexadecanoyl, iso-C17) in the cytosol. isoheptadecanoyl-CDPdiacylglycerol-serine O-phosphatidyltransferase (EC 2.7.8.8), no gene assigned. MetaNetX MNXR28683.
- proton + Phosphatidylserine (15-methyl-hexadecanoyl, iso-C17) → Carbon dioxide + Phosphatidylethanolamine (15-methyl-hexadecanoyl, iso-C17) in the cytosol. isoheptadecanoyl-phosphatidylserine decarboxylase (EC 4.1.1.65), no gene assigned. MetaNetX MNXR28689.
- Water + 1,2-diisoheptadecanoyl-sn-glycerol 3-phosphate (15-methyl-hexadecanoyl, iso-C17) → 1,2-Diisoheptadecanoyl-sn-glycerol + hydrogenphosphate in the cytosol. isoheptadecanoyl-phosphatidic acid phosphatase (EC 3.1.3.4), no gene assigned. MetaNetX MNXR28695.
- 1,2-Diisoheptadecanoyl-sn-glycerol + ATP → ADP + proton + 1,2-diisoheptadecanoyl-sn-glycerol 3-phosphate (15-methyl-hexadecanoyl, iso-C17) in the cytosol. isoheptadecanoyl-Diacylglycerol kinase (EC 2.7.1.107), encoded by DH49_RS0103930. MetaNetX MNXR28710.
- CTP + Glycerol 3-phosphate + proton → CDPglycerol + Diphosphate in the cytosol. glycerol-3-phosphate cytidylyltransferase (EC 2.7.7.39), encoded by DH49_RS10175. MetaNetX MNXR99874.
- Glycerol 3-phosphate + Nicotinamide adenine dinucleotide ⇌ Dihydroxyacetone phosphate + proton + Nicotinamide adenine dinucleotide - reduced in the cytosol. Glycerol-3-Phosphate Dehydrogenase (NAD) (EC 1.1.1.94), encoded by DH49_RS14070. MetaNetX MNXR2438.
- Dihydroxyacetone phosphate + Water → glycerone + hydrogenphosphate in the cytosol. Alkaline Phosphatase (EC 3.1.3.1), encoded by DH49_RS06725. MetaNetX MNXR662.
- Glycerol 3-phosphate + Nicotinamide adenine dinucleotide phosphate → Dihydroxyacetone phosphate + proton + Nicotinamide adenine dinucleotide phosphate - reduced in the cytosol. glycerol-3-phosphate dehydrogenase (NADP) (EC 1.1.1.94), encoded by DH49_RS14070. Rhea 11099; KEGG R00844; MetaNetX MNXR99877.
- Glycerol 3-phosphate + Ubiquinone-8 → Dihydroxyacetone phosphate + Ubiquinol-8 in the cytosol. glycerol-3-phosphate dehydrogenase (ubiquinone-8) (EC 1.1.99.5), encoded by DH49_RS13220. MetaNetX MNXR69074.
- Glycerol 3-phosphate + Menaquinone 8 → Dihydroxyacetone phosphate + Menaquinol 8 in the cytosol. glycerol-3-phosphate dehydrogenase (menaquinone-8) (EC 1.1.99.5), encoded by DH49_RS13220. MetaNetX MNXR26706.
- 2-Demethylmenaquinone 8 + Glycerol 3-phosphate → 2-Demethylmenaquinol 8 + Dihydroxyacetone phosphate in the cytosol. glycerol-3-phosphate dehydrogenase (demethylmenaquinone-8) (EC 1.1.99.5), encoded by DH49_RS13220. MetaNetX MNXR69075.
- Flavin adenine dinucleotide oxidized + Glycerol 3-phosphate → Dihydroxyacetone phosphate + Flavin adenine dinucleotide reduced in the cytosol. glycerol 3 phosphate dehydrogenase FAD irreversible, encoded by DH49_RS13220.
- CDP-1,2-dioctadecanoylglycerol + L-serine → CMP + proton + phosphatidylserine (dioctadecanoyl, n-C18:0) in the cytosol. Phosphatidylserine syntase (n-C18:0) (EC 2.7.8.8), no gene assigned. MetaNetX MNXR69817.
- proton + phosphatidylserine (dioctadecanoyl, n-C18:0) → Carbon dioxide + phosphatidylethanolamine (dioctadecanoyl, n-C18:0) in the cytosol. Phosphatidylserine decarboxylase (n-C18:0) (EC 4.1.1.65), no gene assigned. MetaNetX MNXR69806.
- 1,2-Dianteisopentadecanoyl-sn-glycerol + UDPglucose ⇌ proton + Monoglucosyl-1,2 dianteisopentadecanoylglycerol + UDP in the cytosol. anteisopentadecanoyl-UDP-glucosyltransferase (monoglucosyl), encoded by DH49_RS11835. MetaNetX MNXR80532.
- Monoglucosyl-1,2 dianteisopentadecanoylglycerol + UDPglucose ⇌ Diglucosyl-1,2 dianteisopentadecanoylglycerol + proton + UDP in the cytosol. anteisopentadecanoyl-UDP-glucosyltransferase (diglucosyl), encoded by DH49_RS11835. MetaNetX MNXR80523.
- ATP + Coenzyme A + Pimelate → AMP + Pimeloyl-CoA + Diphosphate in the cytosol. 6-carboxyhexanoate-CoA ligase (EC 6.2.1.14), no gene assigned. MetaNetX MNXR1141.
- 1,2-Diacyl-sn-glycerol (didodecanoyl, n-C12:0) + ATP → ADP + proton + 1,2-didodecanoyl-sn-glycerol 3-phosphate in the cytosol. diacylglycerol kinase (n-C12:0) (EC 2.7.1.107), encoded by DH49_RS0103930. MetaNetX MNXR94179.
- 1,2-Diacyl-sn-glycerol (ditetradecanoyl, n-C14:0) + ATP → ADP + proton + 1,2-ditetradecanoyl-sn-glycerol 3-phosphate in the cytosol. diacylglycerol kinase (n-C14:0) (EC 2.7.1.107), encoded by DH49_RS0103930. MetaNetX MNXR94180.
- 1,2-Diacyl-sn-glycerol (ditetradec-7-enoyl, n-C14:1) + ATP → ADP + proton + 1,2-ditetradec-7-enoyl-sn-glycerol 3-phosphate in the cytosol. diacylglycerol kinase (n-C14:1) (EC 2.7.1.107), encoded by DH49_RS0103930. MetaNetX MNXR94181.
- 1,2-Diacyl-sn-glycerol (dihexadecanoyl, n-C16:0) + ATP → ADP + proton + 1,2-dihexadecanoyl-sn-glycerol 3-phosphate in the cytosol. diacylglycerol kinase (n-C16:0) (EC 2.7.1.107), encoded by DH49_RS0103930. MetaNetX MNXR82117.
- 1,2-Diacyl-sn-glycerol (dihexadec-9-enoyl, n-C16:1) + ATP → ADP + proton + 1,2-dihexadec-9-enoyl-sn-glycerol 3-phosphate in the cytosol. diacylglycerol kinase (n-C16:1) (EC 2.7.1.107), encoded by DH49_RS0103930. MetaNetX MNXR94182.
- 1,2-Diacyl-sn-glycerol (dioctadec-11-enoyl, n-C18:1) + ATP → ADP + proton + 1,2-dioctadec-11-enoyl-sn-glycerol 3-phosphate in the cytosol. diacylglycerol kinase (n-C18:1) (EC 2.7.1.107), encoded by DH49_RS0103930. MetaNetX MNXR94184.
- sn-Glycero-3-phosphocholine + Water → Choline + Glycerol 3-phosphate + proton in the cytosol. Glycerophosphodiester Phosphodiesterase (Glycerophosphocholine) (EC 3.1.4.2, 3.1.4.46), encoded by (DH49_RS12335 or DH49_RS07335) or (DH49_RS15220 or DH49_RS08090 or DH49_RS11555). Rhea 16064; KEGG R01030; MetaNetX MNXR100410.
- 1,2-Dianteisopentadecanoyl-sn-glycerol + ATP → ADP + proton + 1,2-dianteisopentadecanoyl-sn-glycerol 3-phosphate (12-methyl-tetradecanoyl, anteiso-C15) in the cytosol. anteisopentadecanoyl-Diacylglycerol kinase (EC 2.7.1.107), encoded by DH49_RS0103930. MetaNetX MNXR28714.
- 1,2-Diisohexadecanoyl-sn-glycerol + ATP → ADP + proton + 1,2-diisohexadecanoyl-sn-glycerol 3-phosphate (14-methyl-pentadecanoyl, iso-C16) in the cytosol. isohexadecanoyl-Diacylglycerol kinase (EC 2.7.1.107), encoded by DH49_RS0103930. MetaNetX MNXR28715.
- 1,2-Diisopentadecanoyl-sn-glycerol + ATP → ADP + proton + 1,2-diisopentadecanoyl-sn-glycerol 3-phosphate (13-methyl-tetradecanoyl, iso-C15) in the cytosol. isopentadecanoyl-Diacylglycerol kinase (EC 2.7.1.107), encoded by DH49_RS0103930. MetaNetX MNXR28713.
- 1,2-Diisotetradecanoyl-sn-glycerol + ATP → ADP + proton + 1,2-diisotetradecanoyl-sn-glycerol 3-phosphate (12-methyl-tridecanoyl, iso-C14) in the cytosol. isotetradecanoyl-Diacylglycerol kinase (EC 2.7.1.107), encoded by DH49_RS0103930. MetaNetX MNXR28712.
- 1-Acyl-sn-glycero-3-phosphoethanolamine (n-C12:0) + Water → laurate + sn-Glycero-3-phosphoethanolamine + proton in the cytosol. Lysophospholipase L1 (2-acylglycerophosphoethanolamine, n-C12:0) (EC 3.1.1.5), encoded by DH49_RS13225 or DH49_RS15425. MetaNetX MNXR94194.
- sn-Glycero-3-phosphoethanolamine + Water → Ethanolamine + Glycerol 3-phosphate + proton in the cytosol. Glycerophosphodiester phosphodiesterase (Glycerophosphoethanolamine) (EC 3.1.4.46), encoded by (DH49_RS12335 or DH49_RS07335) or (DH49_RS11555 or DH49_RS08090 or DH49_RS15220). MetaNetX MNXR2803.
- 1-Acyl-sn-glycero-3-phosphoethanolamine (n-C14:0) + Water → sn-Glycero-3-phosphoethanolamine + proton + tetradecanoate (n-C14:0) in the cytosol. Lysophospholipase L1 (2-acylglycerophosphoethanolamine, n-C14:0) (EC 3.1.1.5), encoded by DH49_RS15425 or DH49_RS13225. MetaNetX MNXR3277.
- 1-Acyl-sn-glycero-3-phosphoethanolamine (n-C14:1) + Water → sn-Glycero-3-phosphoethanolamine + proton + tetradecenoate (n-C14:1) in the cytosol. Lysophospholipase L1 (2-acylglycerophosphoethanolamine, n-C14:1) (EC 3.1.1.5), encoded by DH49_RS15425 or DH49_RS13225. MetaNetX MNXR94195.
- 1-Acyl-sn-glycero-3-phosphoethanolamine (n-C16:0) + Water → sn-Glycero-3-phosphoethanolamine + proton + Hexadecanoate (n-C16:0) in the cytosol. Lysophospholipase L1 (2-acylglycerophosphoethanolamine, n-C16:0) (EC 3.1.1.5), encoded by DH49_RS13225 or DH49_RS15425. MetaNetX MNXR3279.
- 1-Acyl-sn-glycero-3-phosphoethanolamine (n-C16:1) + Water → sn-Glycero-3-phosphoethanolamine + proton + Hexadecenoate (n-C16:1) in the cytosol. Lysophospholipase L1 (2-acylglycerophosphoethanolamine, n-C16:1) (EC 3.1.1.5), encoded by DH49_RS13225 or DH49_RS15425. MetaNetX MNXR94196.
- 1-Acyl-sn-glycero-3-phosphoethanolamine (n-C18:0) + Water → sn-Glycero-3-phosphoethanolamine + proton + octadecanoate (n-C18:0) in the cytosol. Lysophospholipase L1 (2-acylglycerophosphoethanolamine, n-C18:0) (EC 3.1.1.5), encoded by DH49_RS13225 or DH49_RS15425. MetaNetX MNXR80382.
- 1-Acyl-sn-glycero-3-phosphoethanolamine (n-C18:1) + Water → sn-Glycero-3-phosphoethanolamine + proton + octadecenoate (n-C18:1) in the cytosol. Lysophospholipase L1 (2-acylglycerophosphoethanolamine, n-C18:1) (EC 3.1.1.5), encoded by DH49_RS15425 or DH49_RS13225. MetaNetX MNXR80383.
- 1-Acyl-sn-glycero-3-phosphoglycerol (n-C12:0) + Water → laurate + Glycerophosphoglycerol + proton in the cytosol. Lysophospholipase L1 (2-acylglycerophosphoglycerol, n-C12:0) (EC 3.1.1.5), encoded by DH49_RS13225 or DH49_RS15425. MetaNetX MNXR94197.
- Glycerophosphoglycerol + Water → Glycerol 3-phosphate + Glycerol + proton in the cytosol. Glycerophosphodiester phosphodiesterase (Glycerophosphoglycerol) (EC 3.1.4.46), encoded by (DH49_RS12335 or DH49_RS07335) or (DH49_RS15220 or DH49_RS11555 or DH49_RS08090). MetaNetX MNXR69183.
- 1-Acyl-sn-glycero-3-phosphoglycerol (n-C14:0) + Water → Glycerophosphoglycerol + proton + tetradecanoate (n-C14:0) in the cytosol. Lysophospholipase L1 (2-acylglycerophosphoglycerol, n-C14:0) (EC 3.1.1.5), encoded by DH49_RS15425 or DH49_RS13225. MetaNetX MNXR94198.
- 1-Acyl-sn-glycero-3-phosphoglycerol (n-C14:1) + Water → Glycerophosphoglycerol + proton + tetradecenoate (n-C14:1) in the cytosol. Lysophospholipase L1 (2-acylglycerophosphoglycerol, n-C14:1) (EC 3.1.1.5), encoded by DH49_RS15425 or DH49_RS13225. MetaNetX MNXR94199.
- 1-Acyl-sn-glycero-3-phosphoglycerol (n-C16:0) + Water → Glycerophosphoglycerol + proton + Hexadecanoate (n-C16:0) in the cytosol. Lysophospholipase L1 (2-acylglycerophosphoglycerol, n-C16:0) (EC 3.1.1.5), encoded by DH49_RS13225 or DH49_RS15425. MetaNetX MNXR94200.
- 1-Acyl-sn-glycero-3-phosphoglycerol (n-C16:1) + Water → Glycerophosphoglycerol + proton + Hexadecenoate (n-C16:1) in the cytosol. Lysophospholipase L1 (2-acylglycerophosphoglycerol, n-C16:1) (EC 3.1.1.5), encoded by DH49_RS13225 or DH49_RS15425. MetaNetX MNXR94201.
- 1-Acyl-sn-glycero-3-phosphoglycerol (n-C18:0) + Water → Glycerophosphoglycerol + proton + octadecanoate (n-C18:0) in the cytosol. Lysophospholipase L1 (2-acylglycerophosphoglycerol, n-C18:0) (EC 3.1.1.5), encoded by DH49_RS13225 or DH49_RS15425. MetaNetX MNXR94202.
- 1-Acyl-sn-glycero-3-phosphoglycerol (n-C18:1) + Water → Glycerophosphoglycerol + proton + octadecenoate (n-C18:1) in the cytosol. Lysophospholipase L1 (2-acylglycerophosphoglycerol, n-C18:1) (EC 3.1.1.5), encoded by DH49_RS13225 or DH49_RS15425. MetaNetX MNXR69346.
- 2-dodecanoyl-sn-glycerol 3-phosphate + Water → laurate + Glycerol 3-phosphate + 2 proton in the cytosol. Lysophospholipase L2 (2-acylglycerophosphotidate, n-C12:0) (EC 3.1.1.5), encoded by DH49_RS13225 or DH49_RS15425. MetaNetX MNXR69347.
- 2-tetradecanoyl-sn-glycerol 3-phosphate + Water → Glycerol 3-phosphate + 2 proton + tetradecanoate (n-C14:0) in the cytosol. Lysophospholipase L2 (2-acylglycerophosphotidate, n-C14:0) (EC 3.1.1.5), encoded by DH49_RS15425 or DH49_RS13225. MetaNetX MNXR69348.
- 2-tetradec-7-enoyl-sn-glycerol 3-phosphate + Water → Glycerol 3-phosphate + 2 proton + tetradecenoate (n-C14:1) in the cytosol. Lysophospholipase L2 (2-acylglycerophosphotidate, n-C14:1) (EC 3.1.1.5), encoded by DH49_RS13225 or DH49_RS15425. MetaNetX MNXR69349.
- 2-hexadecanoyl-sn-glycerol 3-phosphate + Water → Glycerol 3-phosphate + 2 proton + Hexadecanoate (n-C16:0) in the cytosol. Lysophospholipase L2 (2-acylglycerophosphotidate, n-C16:0) (EC 3.1.1.5), encoded by DH49_RS15425 or DH49_RS13225. MetaNetX MNXR83224.
- 2-hexadec-9-enoyl-sn-glycerol 3-phosphate + Water → Glycerol 3-phosphate + 2 proton + Hexadecenoate (n-C16:1) in the cytosol. Lysophospholipase L2 (2-acylglycerophosphotidate, n-C16:1) (EC 3.1.1.5), encoded by DH49_RS15425 or DH49_RS13225. MetaNetX MNXR80385.
- 2-octadecanoyl-sn-glycerol 3-phosphate + Water → Glycerol 3-phosphate + 2 proton + octadecanoate (n-C18:0) in the cytosol. Lysophospholipase L2 (2-acylglycerophosphotidate, n-C18:0) (EC 3.1.1.5), encoded by DH49_RS15425 or DH49_RS13225. MetaNetX MNXR83225.
- 2-octadec-11-enoyl-sn-glycerol 3-phosphate + Water → Glycerol 3-phosphate + 2 proton + octadecenoate (n-C18:1) in the cytosol. Lysophospholipase L2 (2-acylglycerophosphotidate, n-C18:1) (EC 3.1.1.5), encoded by DH49_RS13225 or DH49_RS15425. MetaNetX MNXR69352.
- 2-Acyl-sn-glycero-3-phosphoethanolamine (n-C12:0) + Water → laurate + sn-Glycero-3-phosphoethanolamine + proton in the cytosol. Lysophospholipase L2 (2-acylglycerophosphoethanolamine, n-C12:0) (EC 3.1.1.5), encoded by DH49_RS15425 or DH49_RS13225. MetaNetX MNXR94217.
- 2-Acyl-sn-glycero-3-phosphoethanolamine (n-C14:0) + Water → sn-Glycero-3-phosphoethanolamine + proton + tetradecanoate (n-C14:0) in the cytosol. Lysophospholipase L2 (2-acylglycerophosphoethanolamine, n-C14:0) (EC 3.1.1.5), encoded by DH49_RS15425 or DH49_RS13225. MetaNetX MNXR3312.
- 2-Acyl-sn-glycero-3-phosphoethanolamine (n-C14:1) + Water → sn-Glycero-3-phosphoethanolamine + proton + tetradecenoate (n-C14:1) in the cytosol. Lysophospholipase L2 (2-acylglycerophosphoethanolamine, n-C14:1) (EC 3.1.1.5), encoded by DH49_RS13225 or DH49_RS15425. MetaNetX MNXR94218.
- 2-Acyl-sn-glycero-3-phosphoethanolamine (n-C16:0) + Water → sn-Glycero-3-phosphoethanolamine + proton + Hexadecanoate (n-C16:0) in the cytosol. Lysophospholipase L2 (2-acylglycerophosphoethanolamine, n-C16:0) (EC 3.1.1.5), encoded by DH49_RS15425 or DH49_RS13225. MetaNetX MNXR69370.
- 2-Acyl-sn-glycero-3-phosphoethanolamine (n-C16:1) + Water → sn-Glycero-3-phosphoethanolamine + proton + Hexadecenoate (n-C16:1) in the cytosol. Lysophospholipase L2 (2-acylglycerophosphoethanolamine, n-C16:1) (EC 3.1.1.5), encoded by DH49_RS15425 or DH49_RS13225. MetaNetX MNXR94219.
- 2-Acyl-sn-glycero-3-phosphoethanolamine (n-C18:0) + Water → sn-Glycero-3-phosphoethanolamine + proton + octadecanoate (n-C18:0) in the cytosol. Lysophospholipase L2 (2-acylglycerophosphoethanolamine, n-C18:0) (EC 3.1.1.5), encoded by DH49_RS15425 or DH49_RS13225. MetaNetX MNXR69371.
- 2-Acyl-sn-glycero-3-phosphoethanolamine (n-C18:1) + Water → sn-Glycero-3-phosphoethanolamine + proton + octadecenoate (n-C18:1) in the cytosol. Lysophospholipase L2 (2-acylglycerophosphoethanolamine, n-C18:1) (EC 3.1.1.5), encoded by DH49_RS15425 or DH49_RS13225. MetaNetX MNXR94220.
- 2-Acyl-sn-glycero-3-phosphoglycerol (n-C12:0) + Water → laurate + Glycerophosphoglycerol + proton in the cytosol. Lysophospholipase L2 (2-acylglycerophosphoglycerol, n-C12:0) (EC 3.1.1.5), encoded by DH49_RS15425 or DH49_RS13225. MetaNetX MNXR94221.
- 2-Acyl-sn-glycero-3-phosphoglycerol (n-C14:0) + Water → Glycerophosphoglycerol + proton + tetradecanoate (n-C14:0) in the cytosol. Lysophospholipase L2 (2-acylglycerophosphoglycerol, n-C14:0) (EC 3.1.1.5), encoded by DH49_RS15425 or DH49_RS13225. MetaNetX MNXR94222.
- 2-Acyl-sn-glycero-3-phosphoglycerol (n-C14:1) + Water → Glycerophosphoglycerol + proton + tetradecenoate (n-C14:1) in the cytosol. Lysophospholipase L2 (2-acylglycerophosphoglycerol, n-C14:1) (EC 3.1.1.5), encoded by DH49_RS15425 or DH49_RS13225. MetaNetX MNXR94223.
- 2-Acyl-sn-glycero-3-phosphoglycerol (n-C16:0) + Water → Glycerophosphoglycerol + proton + Hexadecanoate (n-C16:0) in the cytosol. Lysophospholipase L2 (2-acylglycerophosphoglycerol, n-C16:0) (EC 3.1.1.5), encoded by DH49_RS15425 or DH49_RS13225. MetaNetX MNXR94224.
- 2-Acyl-sn-glycero-3-phosphoglycerol (n-C16:1) + Water → Glycerophosphoglycerol + proton + Hexadecenoate (n-C16:1) in the cytosol. Lysophospholipase L2 (2-acylglycerophosphoglycerol, n-C16:1) (EC 3.1.1.5), encoded by DH49_RS13225 or DH49_RS15425. MetaNetX MNXR94225.
- 2-Acyl-sn-glycero-3-phosphoglycerol (n-C18:0) + Water → Glycerophosphoglycerol + proton + octadecanoate (n-C18:0) in the cytosol. Lysophospholipase L2 (2-acylglycerophosphoglycerol, n-C18:0) (EC 3.1.1.5), encoded by DH49_RS15425 or DH49_RS13225. MetaNetX MNXR94226.
- 2-Acyl-sn-glycero-3-phosphoglycerol (n-C18:1) + Water → Glycerophosphoglycerol + proton + octadecenoate (n-C18:1) in the cytosol. Lysophospholipase L2 (2-acylglycerophosphoglycerol, n-C18:1) (EC 3.1.1.5), encoded by DH49_RS13225 or DH49_RS15425. MetaNetX MNXR94227.

Subsystem: Glycerophospholipid metabolism